Galactose metabolism in an organism or community that the file does not name
Subsystem of NT5021 (franciscozorrilla/melanie_screen_GEMs), a genome-scale metabolic model of an organism or community that the file does not name. It holds 4 reactions and 2 genes.
The model file names no subsystems; reactions are grouped by the subsystem or pathway that their identifiers have in BiGG, VMH, KEGG or MetaCyc, so a group may be only a fragment of its pathway.

- Alpha-D-Galactose 1-phosphate + H+ + UTP <-> Diphosphate + UDPgalactose in the cytosol. Galactose 1 phosphate uridylyltransferase (EC 2.7.7.64), no gene assigned.
- H2O + Raffinose -> D-Galactose + Sucrose in the cytosol. Raffinose galactohydrolase (EC 3.2.1.22), encoded by NZ_AP021898_1_847.
- H2O + Tryptophanyl-beta-D-glucuronide -> D-Glucuronate + H+ + L-Tryptophan in the cytosol. Beta-glucuronidase (tryptophanyl), encoded by NZ_AP021898_1_1846.
- L-Tryptophan + UDP-D-glucuronate <-> UDP + Tryptophanyl-beta-D-glucuronide in the cytosol. Glucuronosyltransferase (tryptophanyl), no gene assigned.